AGORA2 Enterococcus faecalis SF100: Aminosugar metabolism
Organism: Enterococcus faecalis SF100
12 reactions and 16 genes.

1. N-Acetylglucosamine Kinase (ACGAMK), EC 2.7.1.59
   N-acetyl-D-glucosamine + ATP => N-acetyl-D-glucosamine 6-phosphate(2-) + ADP + H+  (cytosol)
   Rhea 17420; KEGG R01201; MetaNetX MNXR95249

2. N-Acetylglucosamine-6-Phosphate Deacetylase (AGDC), EC 3.5.1.25
   N-acetyl-D-glucosamine 6-phosphate(2-) + H2O => Acetate + D-Glucosamine 6-phosphate  (cytosol)
   Genes: UKY_RS10950 or UKY_RS18695
   Rhea 22939; KEGG R02059; MetaNetX MNXR95528

3. Glucosamine-6-Phosphate Deaminase (G6PDA), EC 3.5.99.6
   D-Glucosamine 6-phosphate + H2O => D-Fructose 6-phosphate + Ammonium  (cytosol)
   Genes: UKY_RS06810 or UKY_RS06885
   Rhea 12175; KEGG R00765; MetaNetX MNXR99905

4. Glutamine-Fructose-6-Phosphate Transaminase (GF6PTA), EC 2.6.1.16
   D-Fructose 6-phosphate + L-glutamine => D-Glucosamine 6-phosphate + L-glutamate  (cytosol)
   Genes: 1158654.3.2061.peg
   MetaNetX MNXR100107

5. N-acetylmannosamine 6-phosphate epimerase (AMANAPEr), EC 5.1.3.9
   N-acetyl-D-mannosamine 6-phosphate(2-) <=> N-acetyl-D-glucosamine 6-phosphate(2-)  (cytosol)
   Genes: UKY_RS07135
   MetaNetX MNXR81674

6. UDP-N-Acetylglucosamine Diphosphorylase (UAGDP), EC 2.7.7.23
   N-Acetyl-D-glucosamine 1-phosphate + H+ + UTP => Diphosphate + UDP-N-acetyl-alpha-D-glucosamine(2-)  (cytosol)
   Genes: 1158654.3.226_5_4.peg
   MetaNetX MNXR105033

7. UDP-N-acetylglucosamine 2-epimerase (UAG2E), EC 5.1.3.14
   UDP-N-acetyl-alpha-D-glucosamine(2-) <=> UDP-N-acetyl-D-mannosamine  (cytosol)
   Genes: UKY_RS17915
   MetaNetX MNXR55976

8. beta-1,4-N-acetylmannosaminyltransferase (UACMAMAT), EC 2.4.1.187
   UDP-N-acetyl-D-mannosamine + Undecaprenyl diphospho N-acetyl-glucosamine <=> N-Acetyl-beta-D-mannosaminyl-1,4-N-acetyl-D- glucosaminyldiphosphoundecaprenol + H+ + UDP  (cytosol)
   Genes: UKY_RS10255
   MetaNetX MNXR71097

9. UDP-N-acetyl-D-glucosamine 2-epimerase (Hydrolysis) (UAG2EMA), EC 3.2.1.183, 5.1.3.14, 5.1.3.7
   H2O + UDP-N-acetyl-alpha-D-glucosamine(2-) <=> N-acetyl-D-mannosamine + H+ + UDP  (cytosol)
   Genes: UKY_RS17915
   KEGG R00414; MetaNetX MNXR105025

10. UDP-N-Acetylglucosamine 4-Epimerase (UAG4E), EC 5.1.3.7
   UDP-N-acetyl-alpha-D-glucosamine(2-) <=> UDP-N-acetyl-D-galactosamine(2-)  (cytosol)
   Genes: UKY_RS14715 or UKY_RS09755 or UKY_RS17205 or UKY_RS07650
   MetaNetX MNXR55978

11. UDP-N-acetylglucosamine 1-carboxyvinyltransferase (EC 2.5.1.7) (UAGCVT_r)
   Phosphoenolpyruvate + UDP-N-acetyl-alpha-D-glucosamine(2-) <=> phosphate + UDP-N-acetyl-3-O-(1-carboxyvinyl)-D-glucosamine  (cytosol)
   Genes: UKY_RS10235 or UKY_RS16380
   MetaNetX MNXR55980

12. UDPgalactopyranose mutase (UDPGALM), EC 5.4.99.9
   UDP-D-galactose(2-) => UDP-D-galacto-1,4-furanose  (cytosol)
   Genes: UKY_RS15990
   MetaNetX MNXR55999

Genes: UKY_RS10950, UKY_RS18695, UKY_RS07135, UKY_RS06810, UKY_RS06885, 1158654.3.2061.peg, UKY_RS10255, UKY_RS17915, UKY_RS14715, UKY_RS09755, UKY_RS17205, UKY_RS07650, UKY_RS10235, UKY_RS16380, 1158654.3.226_5_4.peg, UKY_RS15990